One subsystem of KBase model GCF_000831485.1, a genome-scale metabolic model of Streptococcus iniae: 6 reactions and 5 genes.
The model file names no subsystems; reactions are grouped by the subsystem or pathway that their identifiers have in BiGG, VMH, KEGG or MetaCyc, so a group may be only a fragment of its pathway.

- 2 H+ [cytosol] + H2 [cytosol] + Ubiquinone-8 [cytosol] -> 2 H+ [extracellular space] + Ubiquinol-8 [cytosol]. hydrogenase (ubiquinone-8: 2 protons) (EC 1.18.99.1), encoded by SI82_RS00765.
- NADH + H+ + 2-Demethylmenaquinone 8 -> NAD + 2-Demethylmenaquinol 8 in the cytosol. quinone reductase (EC 1.6.5.2, 1.6.5.3), encoded by SI82_RS00760.
- L-Lactate + Ubiquinone-8 -> Pyruvate + Ubiquinol-8 in the cytosol. lactate oxidation (EC 1.1.2.3), encoded by SI82_RS05080 and SI82_RS05745.
- NADH + H+ + Menaquinone 8 -> NAD + Menaquinol 8 in the cytosol. NADH dehydrogenase (menaquinone-8 & 0 protons) (EC 1.6.5.3), encoded by SI82_RS00760.
- 0.5 O2 [cytosol] + 2 H+ [cytosol] + Menaquinol 8 [cytosol] -> H2O [cytosol] + 2 H+ [extracellular space] + Menaquinone 8 [cytosol]. cytochrome oxidase bd (menaquinol-8: 2 protons), encoded by SI82_RS00765 or cydB.
- L-Lactate + Menaquinone 8 -> Pyruvate + Menaquinol 8 in the cytosol. L-Lactate dehydrogenase (menaquinone) (EC 1.1.2.3), encoded by SI82_RS05080 and SI82_RS05745.

Subsystem: Oxidative Phosphorylation